Path2Models BMID000000142212: Pentose and glucuronate interconversions
Organism: Staphylococcus aureus subsp. aureus 11819-97
6 reactions and 5 genes.
The model assigns no subsystems; reactions are grouped by the KEGG pathway of their KEGG reaction, so a group may be only a fragment of its pathway. Arrows are two-way because the pipeline did not curate directions.

- D-xylulose 5-phosphate(2-) <=> D-ribulose 5-phosphate(2-) in the intracellular. D-Ribulose-5-phosphate 3-epimerase (EC 5.1.3.1), encoded by MS7_1180. KEGG R01529.
- H(+) + D-ribulose 5-phosphate(2-) + ADP <=> ATP + D-Ribulose in the intracellular. ATP:D-ribulose 5-phosphotransferase (EC 2.7.1.16, 2.7.1.47), encoded by MS7_0542. KEGG R01526.
- H(+) + NADH(2-) + D-ribulose 5-phosphate(2-) <=> D-ribitol 5-phosphate(2-) + NAD(+) in the intracellular. D-Ribitol-5-phosphate:NAD+ 2-oxidoreductase (EC 1.1.1.137), encoded by MS7_0240 or MS7_0246. KEGG R01524.
- H(+) + D-ribulose 5-phosphate(2-) + NADPH <=> D-ribitol 5-phosphate(2-) + NADP(+) in the intracellular. D-Ribitol-5-phosphate:NADP+ 2-oxidoreductase (EC 1.1.1.137), encoded by MS7_0240 or MS7_0246. KEGG R01525.
- H(+) + ADP + L-ribulose 5-phosphate(2-) <=> L-Ribulose + ATP in the intracellular. ATP:L-ribulose 5-phosphotransferase (EC 2.7.1.16), encoded by MS7_0542. KEGG R02439.
- H(+) + diphosphate(3-) + UDP-D-glucose(2-) <=> H(+) + UTP (3-) + alpha-D-glucose 1-phosphate(2-) in the intracellular. UTP:alpha-D-glucose-1-phosphate uridylyltransferase (EC 2.7.7.9), encoded by MS7_2503. KEGG R00289.